One subsystem of Path2Models BMID000000141560, a genome-scale metabolic model of Bacillus anthracis (strain CDC 684 / NRRL 3495): 17 reactions and 13 genes.
The model assigns no subsystems; reactions are grouped by the KEGG pathway of their KEGG reaction, so a group may be only a fragment of its pathway. Arrows are two-way because the pipeline did not curate directions.

reaction | equation | compartment | EC | gene rule | PMID
D-fructose-1,6-bisphosphate D-glyceraldehyde-3-phosphate-lyase (glycerone-phosphate-forming) | D-fructofuranose 1,6-bisphosphate(4-) ⇌ D-glyceraldehyde 3-phosphate + glycerone phosphate | intracellular | 4.1.2.13 | BAMEG_2085 or BAMEG_5624 | -
D-glyceraldehyde-3-phosphate aldose-ketose-isomerase | glycerone phosphate ⇌ D-glyceraldehyde 3-phosphate | intracellular | 5.3.1.1 | BAMEG_5419 | -
D-Fructose 1-phosphate D-glyceraldehyde-3-phosphate-lyase | D-glyceraldehyde + glycerone phosphate ⇌ D-fructofuranose 1-phosphate(2-) | intracellular | 4.1.2.13 | BAMEG_2085 or BAMEG_5624 | -
Protein-N(pai)-phosphohistidine:sugar N(pai)-phosphotransferase | 2 H(+) + Protein histidine + D-fructofuranose 1-phosphate(2-) ⇌ beta-D-fructofuranose + Protein N(pi)-phospho-L-histidine | intracellular | 2.7.1.69 | BAMEG_0787 | -
ATP:D-fructose 6-phosphotransferase | H(+) + ADP + beta-D-fructofuranose 6-phosphate(2-) ⇌ beta-D-fructofuranose + ATP | intracellular | 2.7.1.1, 2.7.1.4 | BAMEG_3806 | -
ATP:D-fructose 1-phosphotransferase | H(+) + ADP + D-fructofuranose 1-phosphate(2-) ⇌ beta-D-fructofuranose + ATP | intracellular | 2.7.1.3 | BAMEG_0787 | -
ATP:D-fructose-1-phosphate 6-phosphotransferase | H(+) + D-fructofuranose 1,6-bisphosphate(4-) + ADP ⇌ ATP + D-fructofuranose 1-phosphate(2-) | intracellular | 2.7.1.56 | BAMEG_0786 | -
L-Fuculose-1-phosphate lactaldehyde-lyase | (S)-lactaldehyde + glycerone phosphate ⇌ L-fuculose 1-phosphate(2-) | intracellular | 4.1.2.17 | BAMEG_0408 | -
ATP:D-fructose-6-phosphate 1-phosphotransferase | H(+) + D-fructofuranose 1,6-bisphosphate(4-) + ADP ⇌ ATP + beta-D-fructofuranose 6-phosphate(2-) | intracellular | 2.7.1.11 | BAMEG_4875 or BAMEG_5252 or BAMEG_5622 | -
D-Fructose-1,6-bisphosphate 1-phosphohydrolase | H2O + D-fructofuranose 1,6-bisphosphate(4-) ⇌ beta-D-fructofuranose 6-phosphate(2-) + phosphate | intracellular | 3.1.3.11 | BAMEG_5252 or BAMEG_5622 or BAMEG_4875 | -
diphosphate:D-fructose-6-phosphate 1-phosphotransferase | H(+) + D-fructofuranose 1,6-bisphosphate(4-) + phosphate ⇌ diphosphate(3-) + beta-D-fructofuranose 6-phosphate(2-) | intracellular | 2.7.1.90 | BAMEG_4875 or BAMEG_5252 or BAMEG_5622 | -
GTP:alpha-D-mannose-1-phosphate guanylyltransferase | H(+) + GTP + alpha-D-mannose 1-phosphate(2-) ⇌ diphosphate(3-) + GDP-alpha-D-mannose | intracellular | 2.7.7.13 | BAMEG_4528 | -
GDPmannose:mannan 1,4-beta-D-mannosyltransferase | GDP(2-) + 1,4-beta-D-Mannan ⇌ 1,4-beta-D-Mannan + GDP-alpha-D-mannose | intracellular | 2.4.1.- | BAMEG_5717 | -
R00887 | mannan + GDP-alpha-D-mannose ⇌ mannan + GDP(2-) | intracellular | 2.4.1.- | BAMEG_5717 | -
GDP:D-mannose-1-phosphate guanylyltransferase | H(+) + GDP-alpha-D-mannose + phosphate ⇌ H(+) + GDP(2-) + alpha-D-mannose 1-phosphate(2-) | intracellular | 2.7.7.22 | BAMEG_4528 | -
D-mannose 6-phosphate 1,6-phosphomutase | alpha-D-mannose 1-phosphate(2-) ⇌ D-mannopyranose 6-phosphate(2-) | intracellular | 5.4.2.8 | BAMEG_4528 | -
R03234 | H(+) + NADPH + L-sorbose 1-phosphate ⇌ D-glucitol 6-phosphate + NADP(+) | intracellular | 1.1.1.- | BAMEG_0784 | -

Subsystem: Fructose and mannose metabolism